Folate biosynthesis in an organism or community that the file does not name
Subsystem of Aliivibrio_sp_A21_bc65_testmultiplegenomes (TheMEMOLab/SalmonMicrobialGenomeAtlas_SMGA), a genome-scale metabolic model of an organism or community that the file does not name. It holds 14 reactions and 15 genes.
The model file names no subsystems; reactions are grouped by the subsystem or pathway that their identifiers have in BiGG, VMH, KEGG or MetaCyc, so a group may be only a fragment of its pathway.

1. GTP 8 9 hydrolase (R_rxn00302), EC 3.5.4.16
   H2O + GTP => Formamidopyrimidine nucleoside triphosphate  (cytosol)
   Genes: Aliivibrio_sp._A21_bc65__testmultiplegenomes.RAST.CDS.442

2. formamidopyrimidine nucleoside triphosphate amidohydrolase (R_rxn03419), EC 3.5.4.16
   H2O + Formamidopyrimidine nucleoside triphosphate <=> H+ + Formate + 2,5-Diaminopyrimidine nucleoside triphosphate  (cytosol)
   Genes: Aliivibrio_sp._A21_bc65__testmultiplegenomes.RAST.CDS.442

3. 2 5 Diaminopyrimidine nucleoside triphosphate mutase (R_rxn03421), EC 3.5.4.16
   2,5-Diaminopyrimidine nucleoside triphosphate <=> 2,5-Diamino-6-(5-triphosphoryl-3,4-trihydroxy-2-oxopentyl)- amino-4-oxopyrimidine  (cytosol)
   Genes: Aliivibrio_sp._A21_bc65__testmultiplegenomes.RAST.CDS.442

4. 2 Amino 4 hydroxy 6 erythro 1 2 3 trihydroxypropyl dihydropteridine triphosphate hydrolase (R_rxn03174), EC 3.5.4.16
   2,5-Diamino-6-(5-triphosphoryl-3,4-trihydroxy-2-oxopentyl)- amino-4-oxopyrimidine => H2O + 2-Amino-4-hydroxy-6-(erythro-1,2,3-trihydroxypropyl)dihydropteridine triphosphate  (cytosol)
   Genes: Aliivibrio_sp._A21_bc65__testmultiplegenomes.RAST.CDS.1337 or Aliivibrio_sp._A21_bc65__testmultiplegenomes.RAST.CDS.442

5. 2 Amino 4 hydroxy 6 erythro 1 2 3 trihydroxypropyl dihydropteridine triphosphate phosphohydrolase alkaline optimum (R_rxn03167), EC 3.1.3.1
   3 H2O + 2-Amino-4-hydroxy-6-(erythro-1,2,3-trihydroxypropyl)dihydropteridine triphosphate => 3 H+ + 3 Phosphate + Dihydroneopterin  (cytosol)
   Genes: Aliivibrio_sp._A21_bc65__testmultiplegenomes.RAST.CDS.648 or Aliivibrio_sp._A21_bc65__testmultiplegenomes.RAST.CDS.1054

6. 2 amino 4 hydroxy 6 D erythro 1 2 3 trihydroxypropyl 7 8 dihydropteridine glycolaldehyde lyase (R_rxn02504), EC 4.1.2.25
   Dihydroneopterin <=> 6-hydroxymethyl dihydropterin + Glycolaldehyde  (cytosol)
   Genes: Aliivibrio_sp._A21_bc65__testmultiplegenomes.RAST.CDS.2562

7. 2 amino 4 hydroxy 6 hydroxymethyl 7 8 dihydropteridine 4 aminobenzoate 2 amino 4 hydroxydihydropteridine 6 methenyltransferase (R_rxn02200), EC 2.5.1.15
   4-Aminobenzoate + 6-hydroxymethyl dihydropterin <=> H2O + Dihydropteroate  (cytosol)
   Genes: Aliivibrio_sp._A21_bc65__testmultiplegenomes.RAST.CDS.1675 or (Aliivibrio_sp._A21_bc65__testmultiplegenomes.RAST.CDS.2563 or Aliivibrio_sp._A21_bc65__testmultiplegenomes.RAST.CDS.2639)

8. 7 8 dihydropteroate L glutamate ligase ADP forming (R_rxn01603), EC 6.3.2.12, 6.3.2.17
   ATP + L-Glutamate + Dihydropteroate => H+ + ADP + Phosphate + 7,8-Dihydrofolate  (cytosol)
   Genes: Aliivibrio_sp._A21_bc65__testmultiplegenomes.RAST.CDS.308 and Aliivibrio_sp._A21_bc65__testmultiplegenomes.RAST.CDS.308

9. ATP 2 amino 4 hydroxy 6 hydroxymethyl 7 8 dihydropteridine 6 pyrophosphotransferase (R_rxn02503), EC 2.7.6.3
   ATP + 6-hydroxymethyl dihydropterin => H+ + AMP + 6-hydroxymethyl-dihydropterin pyrophosphate  (cytosol)
   Genes: Aliivibrio_sp._A21_bc65__testmultiplegenomes.RAST.CDS.2639 or Aliivibrio_sp._A21_bc65__testmultiplegenomes.RAST.CDS.2563

10. 2 amino 4 hydroxy 6 hydroxymethyl 7 8 dihydropteridine diphosphate 4 aminobenzoate 2 amino 4 hydroxydihydropteridine 6 methenyltransferase (R_rxn02201), EC 2.5.1.15
   4-Aminobenzoate + 6-hydroxymethyl-dihydropterin pyrophosphate => H+ + Diphosphate + Dihydropteroate  (cytosol)
   Genes: Aliivibrio_sp._A21_bc65__testmultiplegenomes.RAST.CDS.1675 or (Aliivibrio_sp._A21_bc65__testmultiplegenomes.RAST.CDS.2563 or Aliivibrio_sp._A21_bc65__testmultiplegenomes.RAST.CDS.2639)

11. chorismate L glutamine aminotransferase (R_rxn01257), EC 2.6.1.85
   L-Glutamine + Chorismate <=> L-Glutamate + 4-amino-4-deoxychorismate  (cytosol)
   Genes: Aliivibrio_sp._A21_bc65__testmultiplegenomes.RAST.CDS.2523 or Aliivibrio_sp._A21_bc65__testmultiplegenomes.RAST.CDS.965

12. 4 amino 4 deoxychorismate pyruvate lyase (R_rxn03841), EC 4.1.3.38
   4-amino-4-deoxychorismate => H+ + Pyruvate + 4-Aminobenzoate  (cytosol)
   Genes: Aliivibrio_sp._A21_bc65__testmultiplegenomes.RAST.CDS.253

13. 5 6 7 8 tetrahydrobiopterin NAD plus oxidoreductase (R_rxn01313), EC 1.5.1.34, 1.6.99.7
   H+ + NADH + 6,7-Dihydrobiopterin <=> NAD+ + Tetrahydrobiopterin  (cytosol)
   Genes: Aliivibrio_sp._A21_bc65__testmultiplegenomes.RAST.CDS.3336 or Aliivibrio_sp._A21_bc65__testmultiplegenomes.RAST.CDS.3335 or Aliivibrio_sp._A21_bc65__testmultiplegenomes.RAST.CDS.3661

14. 5 6 7 8 tetrahydrobiopterin NADP plus oxidoreductase (R_rxn01314), EC 1.5.1.34
   H+ + NADPH + 6,7-Dihydrobiopterin <=> NADP+ + Tetrahydrobiopterin  (cytosol)
   Genes: Aliivibrio_sp._A21_bc65__testmultiplegenomes.RAST.CDS.3335 or Aliivibrio_sp._A21_bc65__testmultiplegenomes.RAST.CDS.3336 or Aliivibrio_sp._A21_bc65__testmultiplegenomes.RAST.CDS.3661